Model Exported from COBRA Toolbox (jensenlab/BacterAI): Nicotinate and nicotinamide metabolism
Organism: an organism or community that the file does not name
6 reactions and 7 genes.
The model file names no subsystems; reactions are grouped by the subsystem or pathway that their identifiers have in BiGG, VMH, KEGG or MetaCyc, so a group may be only a fragment of its pathway.

1. ATP:NAD+ 2'-phosphotransferase, EC 2.7.1.23
   ATP + NAD → NADP + ADP + H+  (cytosol)
   Genes: SMU_1045c

2. Nicotinamide amidohydrolase, EC 3.5.1.19
   H2O + Nicotinamide → Ammonium + Niacin  (cytosol)
   Genes: SMU_1823

3. Nicotinate D-ribonucleotide:pyrophosphate phosphoribosyltransferase, EC 6.3.4.21
   H2O + ATP + PRPP + Niacin → ADP + Phosphate + PPi + H+ + Nicotinate ribonucleotide  (cytosol)
   Genes: SMU_464

4. ATP:nicotinamide-nucleotide adenylyltransferase, EC 2.7.7.18
   ATP + Nicotinate ribonucleotide → PPi + Deamido-NAD  (cytosol)
   Genes: SMU_1799

5. Deamino-NAD+:ammonia ligase (AMP-forming), EC 6.3.1.5
   ATP + Ammonium + Deamido-NAD → NAD + PPi + AMP + 2 H+  (cytosol)
   Genes: SMU_465

6. NADP phosphatase, EC 3.1.3.-
   H2O + NADP → NAD + Phosphate  (cytosol)
   Genes: SMU_646 or SMU_1747c